Starch and sucrose metabolism in Enterococcus faecalis TX0635 WH245
Subsystem of AGORA2 Enterococcus faecalis TX0635 WH245, a genome-scale metabolic model of Enterococcus faecalis TX0635 WH245, version 2.01. It holds 10 reactions and 12 genes.

- cellobiose + Water -> 2 D-glucose in the cytosol. 1,4-beta-D-Glucan glucohydrolase (EC 3.2.1.21), encoded by UMA_RS17255 or UMA_RS12490 or UMA_RS11170 or UMA_RS12515 or UMA_RS14295.
- Water + alpha-Methyl-D-glucoside <-> D-glucose + methanol in the cytosol. beta-glucosidase (methyl-alpha-D-glucoside) (EC 3.2.1.21), encoded by UMA_RS17255 or UMA_RS12515 or UMA_RS11170 or UMA_RS12490 or UMA_RS14295.
- Water + beta-Methylglucoside <-> D-glucose + methanol in the cytosol. beta-glucosidase (EC 3.2.1.21), encoded by UMA_RS14295 or UMA_RS17255 or UMA_RS12515 or UMA_RS12490 or UMA_RS11170.
- Maltose + hydrogenphosphate <-> beta D-Glucose 1-phosphate + D-glucose in the cytosol. Maltose phosphorylase (EC 2.4.1.8), encoded by unknown gene and UMA_RS10865.
- hydrogenphosphate + Trehalose <-> beta D-Glucose 1-phosphate + D-glucose in the cytosol. alpha,alpha-Trehalose:orthophosphate beta-D-glucosyltransferase (EC 2.4.1.64), encoded by unknown gene and UMA_RS10865.
- Water + Sucrose 6-phosphate -> D-Fructose + D-Glucose 6-phosphate in the cytosol. beta-fructofuranosidase (EC 3.2.1.26), no gene assigned.
- hydrogenphosphate + alpha,alpha-Trehalose 6-phosphate <-> D-Glucose 1-phosphate + D-Glucose 6-phosphate in the cytosol. trehalose 6-phosphate:phosphate b-D-glucosyltransferase (EC 2.4.1.216), encoded by UMA_RS05455.
- Water + Maltose -> 2 D-glucose in the cytosol. Alpha-Glucosidase (EC 3.2.1.20), encoded by UMA_RS13000 or UMA_RS15360.
- Water + Maltose 6-phosphate -> D-Glucose 6-phosphate + D-glucose in the cytosol. maltose-6-phosphate hydrolase (EC 3.2.1.122), no gene assigned.
- Acetyl-CoA + Maltose <-> Acetyl-maltose + Coenzyme A in the cytosol. maltose O-acetyltransferase (EC 2.3.1.79), encoded by UMA_RS0103295 or UMA_RS11495 or UMA_RS07605.